Nitrogen metabolism in Escherichia coli MS 187 1
Subsystem of AGORA2 Escherichia coli MS 187 1, a genome-scale metabolic model of Escherichia coli MS 187 1, version 2.01. It holds 7 reactions and 6 genes.

- Cyanate + Water → Carbamate in the cytosol. carbamate hydro-lyase (EC 4.2.1.104), encoded by WP_000616243.1 or HMPREF9550_RS00640.
- Carbamate + 2 proton ⇌ Carbon dioxide + Ammonium in the cytosol. carbamate hydro-lyase (EC 4.2.1.104), encoded by WP_000616243.1 or HMPREF9550_RS00640.
- Cyanate + proton + Bicarbonate ⇌ Carbamate + Carbon dioxide in the cytosol. Cyanate C-N-lyase, encoded by HMPREF9550_RS00640 or WP_000616243.1.
- Water + Nicotinamide adenine dinucleotide + Ammonium ⇌ 2 proton + Hydroxylamine + Nicotinamide adenine dinucleotide - reduced in the cytosol. NADH:hydroxylamine oxidoreductase, encoded by HMPREF9550_RS12855 or WP_000458809.1.
- Nicotinamide adenine dinucleotide - reduced + 2 Nitric oxide + 2 O2 → proton + Nicotinamide adenine dinucleotide + 2 Nitrate in the cytosol. nitric oxide dioxygenase (EC 1.14.12.17), encoded by 749547.3.2414_88.peg.
- Nicotinamide adenine dinucleotide phosphate - reduced + 2 Nitric oxide + 2 O2 → proton + Nicotinamide adenine dinucleotide phosphate + 2 Nitrate in the cytosol. nitric oxide dioxygenase (EC 1.14.12.17), encoded by 749547.3.2414_88.peg.
- Water + 2 proton + (-)-Ureidoglycolate → Carbon dioxide + glyoxylate + 2 Ammonium in the cytosol. Ureidoglycolate hydrolase (EC 3.5.3.19), encoded by HMPREF9550_RS13615.